One subsystem of Model Exported from COBRA Toolbox (emilpaulitz/PCM), a genome-scale metabolic model of an organism or community that the file does not name: 4 reactions and 2 genes.

reaction | equation | compartment | EC | gene rule | PMID
beta-carotene,reduced ferredoxin [iron-sulfur] cluster:oxygen 3-oxidoreductase | O2, oxygen + 2 H+, proton + 2 Reduced ferredoxin + beta-Carotene + 35.8993 prot_G01197 → H2O, water + 2 Oxidized ferredoxin + beta-Cryptoxanthin | chloroplast | 1.14.15.24 | ATBay_0_4G32690 | -
beta-cryptoxanthin,reduced ferredoxin [iron-sulfur] cluster:oxygen 3-oxidoreductase | O2, oxygen + 2 H+, proton + 2 Reduced ferredoxin + beta-Cryptoxanthin + 31.8042 prot_G01197 → H2O, water + 2 Oxidized ferredoxin + Zeaxanthin | chloroplast | 1.14.15.24 | ATBay_0_4G32690 | -
beta-cryptoxanthin,reduced ferredoxin [iron-sulfur] cluster:oxygen 3-oxidoreductase | O2, oxygen + 2 H+, proton + 2 Reduced ferredoxin + beta-Cryptoxanthin + 0.634635 prot_G01287 → H2O, water + 2 Oxidized ferredoxin + Zeaxanthin | chloroplast | 1.14.15.24 | ATBay_0_5G51280 | -
beta-carotene,reduced ferredoxin [iron-sulfur] cluster:oxygen 3-oxidoreductase | O2, oxygen + 2 H+, proton + 2 Reduced ferredoxin + beta-Carotene + 0.981764 prot_G01287 → H2O, water + 2 Oxidized ferredoxin + beta-Cryptoxanthin | chloroplast | 1.14.15.24 | ATBay_0_5G51280 | -

Genes: ATBay_0_4G32690, ATBay_0_5G51280

Subsystem: MetaCyc:zeaxanthin biosynthesis